blankName (saracardoso/Metabolic_Models): Butanoate metabolism
Organism: Homo sapiens
7 reactions and 18 genes.

1. MAR01436, EC 6.2.1.16
   acetoacetate + ATP + CoA → acetoacetyl-CoA + AMP + PPi  (cytosol)
   Genes: AACS
   Evidence: PMID 4073493

2. MAR01434, EC 2.3.1.9
   acetoacetyl-CoA + CoA ⇌ 2 acetyl-CoA  (cytosol)
   Genes: ACAT2
   Evidence: PMID 10064897, 10806397, 1121274, 11330060, 15733928, 1679347, 16927236, 17236799, 1735445, 1979337, 3194209, 6131897, 6378901, 7911016, 8241273

3. MAR03163, EC 1.3.99.3
   butyryl-CoA + FAD → crotonyl-CoA + FADH2  (mitochondria)
   Genes: ACAD10 or ACADM or ACADS or ACAD8 or ACAD9 or ACADSB or ACAD11
   Evidence: PMID 13295225, 3597357 Closed in the default model.

4. MAR07709, EC 4.2.1.55
   (R)-3-hydroxybutanoyl-CoA ⇌ crotonyl-CoA + H2O  (mitochondria)
   Genes: ECHDC2

5. MAR04461, EC 1.1.1.30
   (R)-3-hydroxybutanoate + NAD+ ⇌ acetoacetate + H+ + NADH  (mitochondria)
   Genes: BDH1 or BDH2
   Evidence: PMID 1639787, 3355176, 3705199, 475768, 719045, 7686368, 8608144, 8679568

6. MAR04604, EC 2.3.3.10
   acetoacetyl-CoA + acetyl-CoA + H2O → CoA + H+ + HMG-CoA  (peroxisome)
   Genes: HMGCS1
   Evidence: PMID 11087424, 11108725, 1358203, 7893153

7. MAR05351, EC 1.1.1.27
   2-hydroxybutyrate + NAD+ ⇌ 2-oxobutyrate + H+ + NADH  (cytosol)
   Genes: LDHB or UEVLD or LDHC or LDHAL6A or LDHAL6B

Genes: ACAT2, AACS, ACAD10, ACADM, ACADS, ACAD8, ACAD9, ACADSB, ACAD11, BDH1, BDH2, HMGCS1, LDHB, UEVLD, LDHC, LDHAL6A, LDHAL6B, ECHDC2